One subsystem of GCA_013393365.1 (dienerlab/2026_strain_course), a genome-scale metabolic model of an organism or community that the file does not name: 7 reactions and 3 genes.

1. pyruvate:NAD+ 2-oxidoreductase (CoA-acetylating), EC 1.2.1.104
   Pyruvate + NAD + CoA -> CO2 + NADH + Acetyl-CoA  (cytosol)
   Genes: AP022321_1_1394 or AP022321_1_867
   KEGG R00209; MetaNetX MNXR102425

2. glycine synthase, EC 1.8.1.4
   NAD + Glycine + Tetrahydrofolate -> CO2 + NH3 + NADH + 5-10-Methylenetetrahydrofolate  (cytosol)
   KEGG R01221; MetaNetX MNXR100330

3. Dihydrolipoamide:NAD+ oxidoreductase, EC 1.8.1.4
   NAD + Dihydrolipoamide <-> H+ + NADH + Lipoamide  (cytosol)
   Genes: AP022321_1_441
   KEGG R01698; MetaNetX MNXR100066

4. 2-oxoadipate dehydrogenase complex, EC 1.8.1.4
   H+ + NAD + CoA + 2-Oxoadipate -> CO2 + NADH + Glutaryl-CoA  (cytosol)
   Genes: AP022321_1_441
   KEGG R01933; MetaNetX MNXR94818

5. dihydrolipoylprotein:NAD+ oxidoreductase, EC 1.8.1.4
   NAD + Dihydrolipolprotein <-> H+ + NADH + Lipoylprotein  (cytosol)
   Genes: AP022321_1_441
   KEGG R03815; MetaNetX MNXR100069

6. 2-Oxoglutarate dehydrogenase complex, EC 1.8.1.4
   NAD + 2-Oxoglutarate + CoA -> CO2 + NADH + Succinyl-CoA  (cytosol)
   Genes: AP022321_1_441
   KEGG R08549; MetaNetX MNXR95655

7. enzyme N6-(dihydrolipoyl)lysine:NAD+ oxidoreductase, EC 1.8.1.4
   NAD + Dihydrolipoamide-E <-> H+ + NADH + Enzyme N6-(lipoyl)lysine  (cytosol)
   Genes: AP022321_1_441

Subsystem: 2-oxoglutarate decarboxylation to succinyl-CoA